One subsystem of 1685.10 (emmamglass/ProbioticsAndWomensHealth), a genome-scale metabolic model of Bifidobacterium breve: 10 reactions and 15 genes.
The model file names no subsystems; reactions are grouped by the subsystem or pathway that their identifiers have in BiGG, VMH, KEGG or MetaCyc, so a group may be only a fragment of its pathway.
The model names genes by KEGG entries, such as bbrj:B7017_1932. These are probably homologs, not this organism's own genes.

1. N-Succinyl-LL-2,6-diaminoheptanedioate amidohydrolase, EC 3.5.1.18
   N-Succinyl-L-2,6-diaminopimelate + H2O <-> Succinate + LL-2,6-Diaminopimelate  (cytosol)
   Genes: bbrj:B7017_1932 or sgo:SGO_0459

2. DAPE, EC 5.1.1.7
   LL-2,6-Diaminopimelate <-> meso-2,6-Diaminopimelate  (cytosol)
   Genes: bbru:Bbr_0647

3. DAP-decarboxylase, EC 4.1.1.20
   H+ + meso-2,6-Diaminopimelate -> L-Lysine + CO2  (cytosol)
   Genes: caer:CSV91_01285 or bbrv:B689b_1783

4. Udp-N-Acetylmuramoyl-L-Alanyl-D-Glutamate:(L)-Meso-2,6-Diaminoheptanedioate Gamma-Ligase (Adp-Forming), EC 6.3.2.13
   ATP + meso-2,6-Diaminopimelate + UDP-N-acetylmuramoyl-L-alanyl-D-glutamate -> UDP-N-acetylmuramoyl-L-alanyl-D-gamma-glutamyl-meso-2-6-diaminopimelate + ADP + Phosphate + H+  (cytosol)
   Genes: saq:Sare_3443 or bbrc:B7019_1422

5. UDP-N-acetylmuramoyl-L-alanyl-D-glutamyl-meso-2,6-diaminopimeloyl-D-alanyl-D-alanine synthetase, EC 6.3.2.10, 6.3.2.15
   UDP-N-acetylmuramoyl-L-alanyl-D-gamma-glutamyl-meso-2-6-diaminopimelate + ATP + Ala-Ala <-> UDP-N-acetylmuramoyl-L-alanyl-D-glutamyl-6-carboxy-L-lysyl-D-alanyl- D-alanine + ADP + Phosphate + H+  (cytosol)
   Genes: bbrj:B7017_1232 or net:Neut_0908

6. (S)-2,3,4,5-tetrahydropyridine-2,6-dicarboxylate:NAD(P)+ oxidoreductase, EC 1.3.1.26
   tetrahydrodipicolinate + NAD <-> Dihydrodipicolinate + NADH + H+  (cytosol)
   Genes: bbv:HMPREF9228_1389

7. (S)-2,3,4,5-tetrahydropyridine-2,6-dicarboxylate:NAD(P)+ oxidoreductase, EC 1.3.1.26
   NADP + tetrahydrodipicolinate <-> NADPH + H+ + Dihydrodipicolinate  (cytosol)
   Genes: bbv:HMPREF9228_1389

8. 2-Aminoadipic Aminotransferase, EC 2.6.1.39
   2-Oxoglutarate + L-2-Aminoadipate <-> 2-Oxoadipate + L-Glutamate  (cytosol)
   Genes: sti:Sthe_2225 or dai:Desaci_2415 or dgi:Desgi_0526

9. N-Succinyl-L-2,6-Diaminoheptanedioate:2-Oxoglutarate Amino-Transferase, EC 2.6.1.17
   2-Oxoglutarate + N-Succinyl-L-2,6-diaminopimelate <-> L-Glutamate + N-Succinyl-L-2-amino-6-oxopimelate  (cytosol)
   Genes: bbrc:B7019_0658

10. Succinyl-Coa:2,3,4,5-Tetrahydropyridine-2,6-Dicarboxylate N-Succinyltransferase, EC 2.3.1.117
   H2O + Succinyl-CoA + tetrahydrodipicolinate <-> N-Succinyl-L-2-amino-6-oxopimelate + CoA  (cytosol)
   Genes: bbru:Bbr_1461

Genes: bbru:Bbr_0647, bbrj:B7017_1932, sgo:SGO_0459, caer:CSV91_01285, bbrv:B689b_1783, bbv:HMPREF9228_1389, sti:Sthe_2225, dai:Desaci_2415, dgi:Desgi_0526, bbru:Bbr_1461, bbrj:B7017_1232, net:Neut_0908, bbrc:B7019_0658, saq:Sare_3443, bbrc:B7019_1422

Subsystem: Lysine biosynthesis